# ABC transporters - Chlamydia trachomatis L2b/CV204
KEGG pathway ctrv02010
Organism: Chlamydia trachomatis L2b/CV204 (Prokaryotes > Bacteria > Chlamydiota > Chlamydia)
Genes are placed on KEGG's reference pathway by orthology. The organism may not use every step.
Class: Environmental Information Processing > Membrane transport

The ATP-binding cassette (ABC) transporters form one of the largest known protein families, and are widespread in bacteria, archaea, and eukaryotes. They couple ATP hydrolysis to active transport of a wide variety of substrates such as ions, sugars, lipids, sterols, peptides, proteins, and drugs. The structure of a prokaryotic ABC transporter usually consists of three components; typically two integral membrane proteins each having six transmembrane segments, two peripheral proteins that bind and hydrolyze ATP, and a periplasmic (or lipoprotein) substrate-binding protein. Many of the genes for the three components form operons as in fact observed in many bacterial and archaeal genomes. On the other hand, in a typical eukaryotic ABC transporter, the membrane spanning protein and the ATP-binding protein are fused, forming a multi-domain protein with the membrane-spanning domain (MSD) and the nucleotide-binding domain (NBD).

## Interactions and regulation (reference wiring, genes placed by orthology)
- Key: -> activation, -| inhibition, => induced expression, =| repressed expression, --- binding, -+- dissociation, ..> indirect effect, -/- lost interaction, ... state change.
- L-Arginine is linked to L2BCV204_00394 [artJ] (relation type not given)
- Lipoprotein is linked to the complex of L2BCV204_00156 [lolD] + L2BCV204_00155 [lolC_E_F] (relation type not given)
- L-Arginine/L-Lysine/L-Histidine is linked to the complex of L2BCV204_00131 [artQ] + L2BCV204_00132 [artR] (relation type not given)
- Lipopolysaccharide is linked to the complex of L2BCV204_00686 [lptB] + L2BCV204_00892 [lptG] + L2BCV204_00893 [lptF] (relation type not given)
- Oligopeptide is linked to the complex of L2BCV204_00202 [oppF] + L2BCV204_00203 [oppD] + L2BCV204_00201 [oppC] + L2BCV204_00200 [oppB] + L2BCV204_00199 [oppA] (relation type not given)
- Zinc cation is linked to the complex of L2BCV204_00431 [znuC] + L2BCV204_00432 [znuB] + L2BCV204_00430 [znuA] (relation type not given)
- Zinc cation/Manganese/Fe2+ is linked to the complex of L2BCV204_00071 [troB] + L2BCV204_00073 [troD] + L2BCV204_00072 [troC] + L2BCV204_00070 [troA] (relation type not given)
- Biotin is linked to L2BCV204_00371 [bioY] (relation type not given)
- Biotin is linked to L2BCV204_00371 [bioY] (relation type not given)

## Genes
- L2BCV204_00394: putative ABC transporter arginine-biding protein [K09996]
- L2BCV204_00131: amino acid ABC transporter permease [K17077]
- L2BCV204_00132: putative amino-acid ABC transporter ATP-binding protein YecC [K23060; EC 7.4.2.1]
- L2BCV204_00199: oligopeptide ABC transporter substrate-binding protein OppA [K15580]
- L2BCV204_00200: oligopeptide transporter permease [K15581]
- L2BCV204_00201: oligopeptide ABC transporter permease OppC [K15582]
- L2BCV204_00203: dipeptide transporter ATP-binding subunit [K15583]
- L2BCV204_00202: oligopeptide transporter ATP-binding component [K10823]
- L2BCV204_00430: high-affinity zinc transporter periplasmic component [K09815]
- L2BCV204_00432: high-affinity zinc transporter membrane component [K09816]
- L2BCV204_00431: hemin importer ATP-binding subunit [K09817; EC 7.2.2.20]
- L2BCV204_00070: high-affinity zinc transporter periplasmic component [K11707]
- L2BCV204_00072: high-affinity zinc transporter membrane component [K11708]
- L2BCV204_00073: anchored repeat-type ABC transporter, permease subunit [K11709]
- L2BCV204_00071: manganese/iron transporter ATP-binding protein [K11710; EC 7.2.2.5]
- L2BCV204_00371: BioY family protein [K03523]
- L2BCV204_00155: outer membrane-specific lipoprotein transporter subunit LolE [K09808]
- L2BCV204_00156: lipoprotein transporter ATP-binding subunit [K09810; EC 7.6.2.-]
- L2BCV204_00893: putative permeases [K07091]
- L2BCV204_00892: putative permeases [K11720]
- L2BCV204_00686: lipopolysaccharide ABC transporter ATP-binding protein [K06861; EC 7.5.2.5]
